One subsystem of AGORA2 Clostridium perfringens str 13, a genome-scale metabolic model of Clostridium perfringens str 13, version 2.01: 21 reactions and 18 genes.

- 2 ATP + L-glutamine + H2O + Bicarbonate -> 2 ADP + Carbamoyl phosphate + L-glutamate + 2 H+ + phosphate in the cytosol. Carbamoyl-Phosphate Synthase (Glutamine-Hydrolysing) (EC 6.3.5.5), encoded by 195102.6.2643_1.peg or 195102.6.2644_4.peg.
- L-aspartate + Carbamoyl phosphate -> N-Carbamoyl-L-aspartate + H+ + phosphate in the cytosol. aspartate carbamoyltransferase (EC 2.1.3.2), encoded by 195102.6.1255_5.peg.
- (S)-dihydroorotate + H2O <-> N-Carbamoyl-L-aspartate + H+ in the cytosol. Dihydroorotase (EC 3.5.2.3), encoded by 195102.6.1253_6.peg.
- ATP + L-glutamine + H2O + UTP -> ADP + CTP + L-glutamate + 2 H+ + phosphate in the cytosol. CTP Synthase (Glutamine) (EC 6.3.4.2), encoded by 195102.6.2279_19.peg.
- Orotate + 5-Phospho-alpha-D-ribose 1-diphosphate -> Orotidine 5-phosphate + Diphosphate in the cytosol. Orotidine-5-phosphate pyrophosphate phosphoribosyltransferase (EC 2.4.2.10), encoded by 195102.6.1249_13.peg.
- H+ + Orotidine 5-phosphate -> CO2 + UMP in the cytosol. Orotidine-5-Phosphate Decarboxylase (EC 4.1.1.23), encoded by 195102.6.1252_14.peg.
- ATP + Uridine -> ADP + H+ + UMP in the cytosol. Uridine Kinase (ATP:Uridine) (EC 2.7.1.213, 2.7.1.48), encoded by CPE_RS09105 or (CPE_RS07025 or udk).
- Cytidine + dCTP -> CMP + dCDP + H+ in the cytosol. cytidine kinase (dCTP:Cytidine) (EC 2.7.1.48), encoded by CPE_RS09105.
- Cytidine + dUTP -> CMP + dUDP + H+ in the cytosol. cytidine kinase (dUTP:Cytidine) (EC 2.7.1.48), encoded by CPE_RS09105.
- Cytidine + dATP -> CMP + dADP + H+ in the cytosol. cytidine kinase (dATP:Cytidine) (EC 2.7.1.48), encoded by CPE_RS09105.
- Cytidine + dGTP -> CMP + dGDP + H+ in the cytosol. cytidine kinase (dGTP:Cytidine) (EC 2.7.1.48), encoded by CPE_RS09105.
- Cytidine + dTTP -> CMP + dTDP + H+ in the cytosol. cytidine kinase (dTTP:Cytidine) (EC 2.7.1.48), encoded by CPE_RS09105.
- GTP + Uridine -> GDP + H+ + UMP in the cytosol. uridine kinase (GTP:Uridine) (EC 2.7.1.48), encoded by CPE_RS09105 or (CPE_RS07025 or udk).
- ITP(3-) + Uridine -> H+ + IDP(3-) + UMP in the cytosol. uridine kinase (ITP:Uridine) (EC 2.7.1.48), encoded by CPE_RS09105 or (udk or CPE_RS07025).
- Uridine + UTP -> H+ + UDP + UMP in the cytosol. uridine kinase (UTP:Uridine) (EC 2.7.1.48), encoded by CPE_RS09105.
- dCTP + Uridine -> dCDP + H+ + UMP in the cytosol. uridine kinase (dCTP:Uridine) (EC 2.7.1.48), encoded by CPE_RS09105.
- dUTP + Uridine -> dUDP + H+ + UMP in the cytosol. uridine kinase (dUTP:Uridine) (EC 2.7.1.48), encoded by CPE_RS09105.
- dATP + Uridine -> dADP + H+ + UMP in the cytosol. uridine kinase (dATP:Uridine) (EC 2.7.1.48), encoded by CPE_RS09105.
- dGTP + Uridine -> dGDP + H+ + UMP in the cytosol. uridine kinase (dGTP:Uridine) (EC 2.7.1.48), encoded by CPE_RS09105.
- dTTP + Uridine -> dTDP + H+ + UMP in the cytosol. uridine kinase (dTTP:Uridine) (EC 2.7.1.48), encoded by CPE_RS09105.
- alpha-D-Ribose 5-phosphate + uracil <-> H2O + Pseudouridine 5-phosphate in the cytosol. yUMP synthetase (EC 4.2.1.70), encoded by ((CPE_RS05305 or CPE_RS12320) and CPE_RS08675) or (CPE_RS11750 and CPE_RS09500 and unknown gene and CPE_RS06345 and unknown gene and (CPE_RS05745 or WP_011010227.1)).

Genes: 195102.6.1255_5.peg, 195102.6.2643_1.peg, 195102.6.2644_4.peg, 195102.6.2279_19.peg, 195102.6.1253_6.peg, 195102.6.1252_14.peg, 195102.6.1249_13.peg, CPE_RS09105, CPE_RS07025, udk, CPE_RS05305, CPE_RS12320, CPE_RS08675, CPE_RS11750, CPE_RS09500, CPE_RS06345, CPE_RS05745, WP_011010227.1

Subsystem: Pyrimidine synthesis